Degradation of aromatic compounds - Mangrovivirga cuniculi
KEGG pathway fpf01220
Organism: Mangrovivirga cuniculi (Prokaryotes > Bacteria > Bacteroidota > Mangrovivirga)
The steps and any description are KEGG's general ones. This genome's genes are matched to them by orthology.
Class: Pathway map

Microorganisms are known to be capable of degrading diverse chemical substances including man-made chemicals in the environment that are mostly aromatic compounds. This diagram illustrates combination patterns of reaction modules for biodegradation of aromatic compounds, consisting of three main types of ring dihydroxylation modules, followed by meta- or ortho-cleavage modules, together with an optional preprocessing module for converting methyl group to carboxyl group on the aromatic ring.

## Reactions
* Catechol => 2-Hydroxymuconate semialdehyde. Catechol + Oxygen <=> 2-Hydroxymuconate semialdehyde (R00816, EC 1.13.11.2). Catalysed by catechol 2,3-dioxygenase: DCC35_12010.
* 4-Methylcatechol => 2-Hydroxy-5-methyl-cis,cis-muconic semialdehyde. 4-Methylcatechol + Oxygen <=> 2-Hydroxy-5-methyl-cis,cis-muconic semialdehyde (R05295, EC 1.13.11.2). Catalysed by catechol 2,3-dioxygenase: DCC35_12010.
* trans-3-Hydroxycinnamate => trans-2,3-Dihydroxycinnamate. trans-3-Hydroxycinnamate + Oxygen + NADH + H+ <=> trans-2,3-Dihydroxycinnamate + H2O + NAD+ (R06787, EC 1.14.13.127). Catalysed by 3-(3-hydroxy-phenyl)propionate hydroxylase: DCC35_10300.
* 5-Carboxymethyl-2-hydroxymuconate <=> 5-Carboxy-2-oxohept-3-enedioate (R04379, EC 5.3.3.10). Catalysed by 5-carboxymethyl-2-hydroxymuconate isomerase: DCC35_13015.
* 3,4-Dihydroxybenzoate => 3-Carboxy-cis,cis-muconate. 3,4-Dihydroxybenzoate + Oxygen <=> 3-Carboxy-cis,cis-muconate (R01631, EC 1.13.11.3). Catalysed by protocatechuate 3,4-dioxygenase, beta subunit: DCC35_06840.
* 2,3-Dihydroxytoluene => 2-Hydroxy-6-keto-2,4-heptadienoate. 2,3-Dihydroxytoluene + Oxygen <=> 2-Hydroxy-6-keto-2,4-heptadienoate (R04089, EC 1.13.11.2). Catalysed by catechol 2,3-dioxygenase: DCC35_12010.
* 6-Hydroxyhexanoic acid => Adipate semialdehyde. 6-Hydroxyhexanoic acid + NADP+ <=> Adipate semialdehyde + NADPH + H+ (R05231, EC 1.1.1.2). Catalysed by alcohol dehydrogenase (NADP+): DCC35_11485.
* 3-Vinylcatechol => 2-Hydroxy-6-oxoocta-2,4,7-trienoate. 3-Vinylcatechol + Oxygen <=> 2-Hydroxy-6-oxoocta-2,4,7-trienoate (R05404, EC 1.13.11.2). Catalysed by catechol 2,3-dioxygenase: DCC35_12010.
* 3-(3-Hydroxyphenyl)propanoic acid => 3-(2,3-Dihydroxyphenyl)propanoate. 3-(3-Hydroxyphenyl)propanoic acid + Oxygen + NADH + H+ <=> 3-(2,3-Dihydroxyphenyl)propanoate + H2O + NAD+ (R06786, EC 1.14.13.127). Catalysed by 3-(3-hydroxy-phenyl)propionate hydroxylase: DCC35_10300.
